One subsystem of AGORA2 Salmonella enterica subsp enterica serovar Agona str 45 E 09, a genome-scale metabolic model of Salmonella enterica subsp enterica serovar Agona str 45 E 09, version 2.01: 4 reactions and 2 genes.

- Coniferaldehyde + H2O + NADP+ <=> Ferulate + 2 H+ + NADPH in the cytosol. Coniferyl aldehyde:NADP oxidoreductase, encoded by SA45_RS27250 or WP_000173208.1.
- Coniferaldehyde + H2O + NAD+ <=> Ferulate + 2 H+ + NADH in the cytosol. Coniferyl aldehyde:NAD oxidoreductase, encoded by SA45_RS27250 or WP_000173208.1.
- H2O + NADP+ + Sinapaldehyde <=> 2 H+ + NADPH + Sinapate in the cytosol. sinapoyl aldehyde:NADP oxidoreductase, encoded by SA45_RS27250 or WP_000173208.1.
- H2O + NAD+ + Sinapaldehyde <=> 2 H+ + NADH + Sinapate in the cytosol. sinapoyl aldehyde:NAD oxidoreductase, encoded by WP_000173208.1 or SA45_RS27250.

Genes: SA45_RS27250, WP_000173208.1

Subsystem: Phenylpropanoid biosynthesis